Path2Models BMID000000142668: Pentose and glucuronate interconversions
Organism: Campylobacter jejuni subsp. jejuni (strain S3)
3 reactions and 4 genes.
The model assigns no subsystems; reactions are grouped by the KEGG pathway of their KEGG reaction, so a group may be only a fragment of its pathway. Arrows are two-way because the pipeline did not curate directions.

reaction | equation | compartment | EC | gene rule | PMID
D-Ribulose-5-phosphate 3-epimerase | D-xylulose 5-phosphate(2-) ⇌ D-ribulose 5-phosphate(2-) | intracellular | 5.1.3.1 | CJS3_0443 | -
UTP:alpha-D-glucose-1-phosphate uridylyltransferase | H(+) + diphosphate(3-) + UDP-D-glucose(2-) ⇌ H(+) + UTP (3-) + alpha-D-glucose 1-phosphate(2-) | intracellular | 2.7.7.9 | CJS3_1614 | -
D-altronate hydro-lyase (2-dehydro-3-deoxy-D-gluconate-forming) | H2O + 2-dehydro-3-deoxy-D-gluconate ⇌ D-altronate | intracellular | 4.2.1.7 | CJS3_0474 or CJS3_0475 | -